Histidine metabolism in Staphylococcus aureus subsp aureus CIG1114
Subsystem of AGORA2 Staphylococcus aureus subsp aureus CIG1114, a genome-scale metabolic model of Staphylococcus aureus subsp aureus CIG1114, version 2.01. It holds 17 reactions and 16 genes.

1. ATP phosphoribosyltransferase (ATPPRT), EC 2.4.2.17
   ATP + 5-Phospho-alpha-D-ribose 1-diphosphate -> Diphosphate + 1-(5-Phosphoribosyl)-ATP  (cytosol)
   Genes: 931433.3.541_2.peg
   MetaNetX MNXR68424

2. phosphoribosyl-ATP pyrophosphatase (PRATPP), EC 3.6.1.31
   H2O + 1-(5-Phosphoribosyl)-ATP -> H+ + Diphosphate + 1-(5-Phosphoribosyl)-AMP  (cytosol)
   Genes: 931433.3.533_5_4.peg
   MetaNetX MNXR4426

3. phosphoribosyl-AMP cyclohydrolase (PRAMPC), EC 3.5.4.19
   H2O + 1-(5-Phosphoribosyl)-AMP -> 1-(5-Phosphoribosyl)-5-[(5-phosphoribosylamino)methylideneamino]imidazole-4-carboxamide  (cytosol)
   Genes: 931433.3.533_5_4.peg
   MetaNetX MNXR4424

4. 1-(5-phosphoribosyl)-5-[(5-phosphoribosylamino)methylideneamino)imidazole-4-carboxamide isomerase (PRMICI), EC 5.3.1.16
   1-(5-Phosphoribosyl)-5-[(5-phosphoribosylamino)methylideneamino]imidazole-4-carboxamide <-> 5-[(5-phospho-1-deoxyribulos-1-ylamino)methylideneamino]-1-(5-phosphoribosyl)imidazole-4-carboxamide  (cytosol)
   Genes: 931433.3.535_6.peg
   MetaNetX MNXR4439

5. Imidazole-glycerol-3-phosphate synthase (IG3PS), EC 2.4.2.-
   L-glutamine + 5-[(5-phospho-1-deoxyribulos-1-ylamino)methylideneamino]-1-(5-phosphoribosyl)imidazole-4-carboxamide -> 5-Amino-1-(5-Phospho-D-ribosyl)imidazole-4-carboxamide + D-erythro-1-(Imidazol-4-yl)glycerol 3-phosphate + L-glutamate + H+  (cytosol)
   Genes: 931433.3.536_7.peg
   MetaNetX MNXR31741

6. imidazoleglycerol-phosphate dehydratase (IGPDH), EC 4.2.1.19
   D-erythro-1-(Imidazol-4-yl)glycerol 3-phosphate -> H2O + 3-(Imidazol-4-yl)-2-oxopropyl phosphate  (cytosol)
   Genes: 931433.3.537_8.peg
   MetaNetX MNXR3090

7. Histidinol-phosphate aminotransferase (EC 2.6.1.9) (HSTPTr)
   2-Oxoglutarate + L-Histidinol phosphate <-> L-glutamate + 3-(Imidazol-4-yl)-2-oxopropyl phosphate  (cytosol)
   Genes: DH34_RS10270 and DH34_RS06430
   MetaNetX MNXR31722

8. histidinol-phosphatase (HISTP), EC 3.1.3.15
   H2O + L-Histidinol phosphate -> L-Histidinol + phosphate  (cytosol)
   MetaNetX MNXR2969

9. histidinol dehydrogenase (HISTD), EC 1.1.1.23
   H2O + L-Histidinol + 2 NAD+ -> 3 H+ + L-histidine + 2 NADH  (cytosol)
   Genes: 931433.3.539_15.peg
   MetaNetX MNXR2968

10. Histidase (HISD), EC 4.3.1.3
   L-histidine -> Ammonium + Urocanate  (cytosol)
   Genes: DH34_RS06655
   MetaNetX MNXR83116

11. Urocanase (URCN), EC 4.2.1.49
   H2O + Urocanate -> 4-Imidazolone-5-propanoate  (cytosol)
   Genes: DH34_RS04505
   KEGG R02914; MetaNetX MNXR105150

12. Imidazolonepropionase (IZPN), EC 3.5.2.7
   4-Imidazolone-5-propanoate + H2O -> N-Formimidoyl-L-glutamate + H+  (cytosol)
   Genes: DH34_RS04500
   Rhea 23663; KEGG R02288; MetaNetX MNXR100896

13. formimidoylglutamase (FGLU), EC 3.5.3.8
   N-Formimidoyl-L-glutamate + H2O + H+ -> Formamide + L-glutamate  (cytosol)
   Genes: DH34_RS04520
   MetaNetX MNXR33152

14. L-histidinol:NAD+ oxidoreductase (HISTDOX)
   L-Histidinol + NAD+ <-> H+ + L-Histidinal + NADH  (cytosol)
   Genes: DH34_RS06435
   MetaNetX MNXR58251

15. L-histidinal:NAD+ oxidoreductase (HISTLOX)
   H2O + L-Histidinal + NAD+ -> 2 H+ + L-histidine + NADH  (cytosol)
   Genes: DH34_RS06435
   MetaNetX MNXR59227

16. Imidazole Acetaldeyde Dehydrogenase (IMACTD), EC 1.2.1.3
   H2O + imidazole-4-acetaldehyde + NAD+ -> 2 H+ + imidazol-4-ylacetate + NADH  (cytosol)
   Genes: DH34_RS16750 or DH34_RS17805
   Rhea 31062; KEGG R04065; MetaNetX MNXR95745

17. iad[c] amidohydrolase (INHINDH), EC 3.5.1.4
   H2O + Indole-3-acetamide -> indole-3-acetate + Ammonium  (cytosol)
   Genes: DH34_RS17305
   MetaNetX MNXR81679

Genes: 931433.3.541_2.peg, DH34_RS04520, DH34_RS06655, 931433.3.539_15.peg, DH34_RS06435, DH34_RS10270, DH34_RS06430, 931433.3.536_7.peg, 931433.3.537_8.peg, DH34_RS16750, DH34_RS17805, DH34_RS17305, DH34_RS04500, 931433.3.533_5_4.peg, 931433.3.535_6.peg, DH34_RS04505